KBase model GCF_000012685.1: Cysteine and methionine metabolism
Organism: Myxococcus xanthus DK 1622
18 reactions and 24 genes.
The model file names no subsystems; reactions are grouped by the subsystem or pathway that their identifiers have in BiGG, VMH, KEGG or MetaCyc, so a group may be only a fragment of its pathway.

- Acetyl-CoA + L-Serine → CoA + O-Acetyl-L-serine in the cytosol. acetyl-CoA:L-serine O-acetyltransferase (EC 2.3.1.30), encoded by epsC [MXAN_RS07640] and MXAN_RS15795 and epsC [MXAN_RS36005]. KEGG R00586.
- H2S + O-Acetyl-L-serine → Acetate + L-Cysteine in the cytosol. O3-acetyl-L-serine:hydrogen-sulfide 2-amino-2-carboxyethyltransferase (EC 2.5.1.47, 2.5.1.65), encoded by (MXAN_RS04770 and cysK [MXAN_RS07635]) or MXAN_RS20250. KEGG R00897.
- L-Cysteine + O-Acetyl-L-homoserine ⇌ Acetate + H+ + Cystathionine in the cytosol. O-Acetyl-L-homoserine succinate-lyase (adding cysteine) (EC 2.5.1.48), encoded by MXAN_RS04665. KEGG R03217.
- H2O + L-Cysteine → NH3 + Pyruvate + H+ + H2S in the cytosol. L-Cysteine hydrogen-sulfide-lyase (deaminating; pyruvate-forming) (EC 4.1.99.1, 4.4.1.1, 4.4.1.28), encoded by MXAN_RS09870 or MXAN_RS04660. KEGG R00782.
- H2S + O-Succinyl-L-homoserine → Succinate + Homocysteine in the cytosol. O4-succinyl-L-homoserine:hydrogen sulfide S-(3-amino-3-carboxypropyl)transferase (EC 2.5.1.-, 2.5.1.48), encoded by MXAN_RS09485 and MXAN_RS09530. KEGG R01288.
- Homocysteine + 5-Methyltetrahydrofolate ⇌ L-Methionine + Tetrahydrofolate in the cytosol. 5-Methyltetrahydrofolate:L-homocysteine S-methyltransferase (EC 2.1.1.13), encoded by metH [MXAN_RS09555]. KEGG R00946.
- H2O + ATP + L-Methionine → Phosphate + PPi + S-Adenosyl-L-methionine + H+ in the cytosol. ATP:L-methionine S-adenosyltransferase (EC 2.5.1.6), encoded by metK [MXAN_RS31580]. KEGG R00177.
- S-Adenosyl-L-methionine + H+ → CO2 + S-Adenosylmethioninamine in the cytosol. S-adenosyl-L-methionine carboxy-lyase [(5-deoxy-5-adenosyl)(3-aminopropyl)methylsulfonium-forming] (EC 4.1.1.50), encoded by speD [MXAN_RS05685]. KEGG R00178.
- Putrescine + S-Adenosylmethioninamine → H+ + 5-Methylthioadenosine + Spermidine in the cytosol. S-Adenosylmethioninamine:putrescine 3-aminopropyltransferase (EC 2.5.1.16), encoded by MXAN_RS05700. KEGG R01920.
- Phosphate + 5-Methylthioadenosine ⇌ Adenine + methylthioribose-1-phosphate in the cytosol. S-methyl-5'-thioadenosine:phosphate S-methyl-5-thio-alpha-D-ribosyl-transferase (EC 2.4.2.28), encoded by MXAN_RS30925 and MXAN_RS28780. KEGG R01402.
- methylthioribose-1-phosphate ⇌ methylthioribulose-1-phosphate in the cytosol. 5-Methylthio-5-deoxy-D-ribose-1-phosphate ketol-isomerase (EC 5.3.1.23), encoded by mtnA [MXAN_RS30920]. KEGG R04420.
- H2O + L-Methionine + trdox ⇌ L-Methionine S-oxide + trdrd in the cytosol. L-methionine:oxidized-thioredoxin S-oxidoreductase (EC 1.8.4.13, 1.8.4.14), encoded by msrA [MXAN_RS34175] and MXAN_RS33250. KEGG R02025.
- H2S2O3 + O-Acetyl-L-homoserine + trdrd → Acetate + H+ + Sulfite + Homocysteine + trdox in the cytosol. O-acetyl-L-homoserine acetate-lyase (L-homocysteine forming), encoded by MXAN_RS09485 and MXAN_RS09530. KEGG R02026.
- H2O + S-Adenosyl-homocysteine ⇌ Homocysteine + Adenosine in the cytosol. S-Adenosyl-L-homocysteine hydrolase (EC 3.3.1.1), encoded by MXAN_RS06020 and ahcY [MXAN_RS31575]. KEGG R00192.
- L-Glutamate + 4-methylthio 2-oxobutyrate ⇌ 2-Oxoglutarate + L-Methionine in the cytosol. 2-keto-4-methylthiobutyrate transamination (EC 2.6.1.5, 2.6.1.57), encoded by MXAN_RS18200. KEGG R07396.
- H2S + O-Acetyl-L-homoserine → Acetate + Homocysteine in the cytosol. O-acetyl-L-homoserine:hydrogen sulfide S-(3-amino-3-carboxypropyl)transferase (EC 2.5.1.49, 4.2.99.10), encoded by MXAN_RS09485 and MXAN_RS09530. KEGG R01287.
- H2O + O-Succinyl-L-homoserine → NH3 + Succinate + H+ + 2-Oxobutyrate in the cytosol. O-Succinyl-L-homoserine succinate-lyase (deaminating; 2-oxobutanoate-forming) (EC 2.5.1.48, 4.3.1.-), encoded by MXAN_RS04665. KEGG R00999.
- Acetyl-CoA + L-Homoserine → CoA + O-Acetyl-L-homoserine in the cytosol. Acetyl-CoA:L-homoserine O-acetyltransferase (EC 2.3.1.31), encoded by MXAN_RS28615 and MXAN_RS20190. KEGG R01776.